Cardiolipin Biosynthesis CL(a-15:0/18:0/20:0/23:0) (SMP0239775)

Organism: Homo sapiens
Category: Metabolite Pathway / Metabolic

Description
Cardiolipin (CL) is an important component of the inner mitochondrial membrane where it constitutes about 20% of the total lipid composition. It is essential for the optimal function of numerous enzymes that are involved in mitochondrial energy metabolism (Wikipedia). Cardiolipin biosynthesis occurs mainly in the mitochondria, but there also exists an alternative synthesis route for CDP-diacylglycerol that takes place in the endoplasmic reticulum. This second route may supplement this pathway. All membrane-localized enzymes are coloured dark green in the image. First, dihydroxyacetone phosphate (or glycerone phosphate) from glycolysis is used by the cytosolic enzyme glycerol-3-phosphate dehydrogenase [NAD(+)] to synthesize sn-glycerol 3-phosphate. Second, the mitochondrial outer membrane enzyme glycerol-3-phosphate acyltransferase esterifies an acyl-group to the sn-1 position of sn-glycerol 3-phosphate to form 1-acyl-sn-glycerol 3-phosphate (lysophosphatidic acid or LPA). Third, the enzyme 1-acyl-sn-glycerol-3-phosphate acyltransferase converts LPA into phosphatidic acid (PA or 1,2-diacyl-sn-glycerol 3-phosphate) by esterifying an acyl-group to the sn-2 position of the glycerol backbone. PA is then transferred to the inner mitochondrial membrane to continue cardiolipin synthesis. Fourth, magnesium-dependent phosphatidate cytidylyltransferase catalyzes the conversion of PA into CDP-diacylglycerol. Fifth, CDP-diacylglycerol--glycerol-3-phosphate 3-phosphatidyltransferase synthesizes phosphatidylglycerophosphate (PGP). Sixth, phosphatidylglycerophosphatase and protein-tyrosine phosphatase dephosphorylates PGP to form phosphatidylglycerol (PG). Last, cardiolipin synthase catalyzes the synthesis of cardiolipin by transferring a phosphatidyl group from a second CDP-diacylglycerol to PG. It requires a divalent metal cation cofactor.

Proteins
Glycerol-3-phosphate dehydrogenase [NAD(+)], cytoplasmic (GPD1, P21695); 1-Acyl-sn-glycerol-3-phosphate acyltransferase epsilon (AGPAT5, Q9NUQ2); Phosphatidate cytidylyltransferase 2 (CDS2, O95674); CDP-diacylglycerol--glycerol-3-phosphate 3-phosphatidyltransferase, mitochondrial (PGS1, Q32NB8); Phosphatidylglycerophosphatase and protein-tyrosine phosphatase 1 (PTPMT1, Q8WUK0); Cardiolipin synthase (CRLS1, Q9UJA2); Glycerol-3-phosphate acyltransferase

Genes in the diagram
GPAM

Metabolites
Anteisopentadecanoyl-CoA; Coenzyme A; Cytidine monophosphate; Cytidine triphosphate; Dihydroxyacetone phosphate; Glycerol 3-phosphate; Hydrogen Ion; NAD; NADH; PG(16:0/16:0); Phosphate; Pyrophosphate; Stearoyl-CoA; Water

Reactions among these elements
1. Dihydroxyacetone phosphate + NADH => Glycerol 3-phosphate + NAD; catalysed by Glycerol-3-phosphate dehydrogenase [NAD(+)], cytoplasmic (GPD1)

References
PMID 16678169, PMID 21173190, PMID 22409430, PMID 18238778, PMID 24549054, PMID 7772607, PMID 14702039, PMID 17974005